A KEGG organism pathway
Organism: Novosphingobium sp. EMRT-2 (Prokaryotes > Bacteria > Alphaproteobacteria > Novosphingobium)
The steps and any description are KEGG's general ones. This genome's genes are matched to them by orthology.

[Genes]
- FA702_03480: type III PLP-dependent enzyme [K01581; EC 4.1.1.17]
- petA (FA702_13975): ubiquinol-cytochrome c reductase iron-sulfur subunit [K00411; EC 7.1.1.8]

This pathway is Efferocytosis - Novosphingobium sp. EMRT-2.
KEGG pathway nor04148
Class: Cellular Processes > Transport and catabolism
